Glycerophospholipid metabolism in Escherichia coli KTE68 (part 1 of 2)
Subsystem of AGORA2 Escherichia coli KTE68, a genome-scale metabolic model of Escherichia coli KTE68, version 2.01. It holds 207 reactions and 77 genes.

reaction | equation | compartment | EC | gene rule | PMID
AAGPH: 2-Acyl-1-(1-alkenyl)-sn-glycero-3-phosphate hydrolase | 2-Acyl-1-(1-Alkenyl)-Sn-Glycero-3-Phosphate + H2O ⇌ 1-Alkenyl-2-acylglycerol + 2 H+ + phosphate | cytosol | - | WP_001309561.1 | -
AAGCPT: CDPcholine:1-alkenyl-2-acylglycerol cholinephosphotransferase | 1-Alkenyl-2-acylglycerol + CDPcholine ⇌ Choline plasmalogen + CMP + H+ | cytosol | - | WP_001308745.1 | -
AGPAT: Acetyl-CoA:1-alkyl-sn-glycero-3-phosphate 2-O-acetyltransferase | 1-alkyl-sn-glycerol 3-phosphate(1-) + Acetyl-CoA + H+ ⇌ 2-Acetyl-1-alkyl-sn-glycero-3-phosphate + CoA | cytosol | - | A1U9_RS12500 or WP_000989429.1 | -
AIHPDCOATA: 14-methyl-hexa-decanoyl-ACP[acyl-carrier-protein] transferase | 14-methyl-hexa-decanoyl-ACP + CoA ⇌ acyl carrier protein + fa12coa,Anteiso-C17:0 CoA Anteisoheptadecanoyl-CoA | cytosol | 2.3.1.180 | A1U9_RS21015 or WP_016240471.1 | -
2MBCOATA: 2-methylbutanoyl-CoA[acyl-carrier-protein] transferase | 2-methylbutanoyl-CoA(4-) + acyl carrier protein ⇌ 2-methylbutanoyl-ACP,2-methylbutyryl-ACP + CoA | cytosol | 2.3.1.180 | A1U9_RS21015 or WP_016240471.1 | -
AIPDCOATA: 12-methyl-tetra-decanoyl-ACP[acyl-carrier-protein] transferase | 12-methyl-tetra-decanoyl-ACP + CoA ⇌ acyl carrier protein + fa4coa,Anteiso-C15:0 CoA Anteisopentadecanoyl-CoA | cytosol | 2.3.1.180 | A1U9_RS21015 or WP_016240471.1 | -
IBCOATA: 2-methylpropionyl-CoA[acyl-carrier-protein] transferase | acyl carrier protein + isobutyryl-CoA(4-) ⇌ 2-methylpropionyl-ACP,isobutyryl-ACP + CoA | cytosol | 2.3.1.180 | A1U9_RS21015 or WP_016240471.1 | -
IHDCOATA: 14-methyl-pentadecanoyl-ACP[acyl-carrier-protein] transferase | 14-methyl-pentadecanoyl-ACP + CoA ⇌ acyl carrier protein + fa6coa,Iso-C16:0 CoA Isohexadecanoyl-CoA | cytosol | 2.3.1.180 | A1U9_RS21015 or WP_016240471.1 | -
IHPDCOATA: 15-methyl-hexa-decanoyl-ACP[acyl-carrier-protein] transferase | 15-methyl-hexa-decanoyl-ACP + CoA ⇌ acyl carrier protein + fa11coa, Iso-C17:0 CoA Isoheptadecanoyl-CoA | cytosol | 2.3.1.180 | A1U9_RS21015 or WP_016240471.1 | -
IPDCOATA: 13-methyl-tetra-decanoyl-ACP[acyl-carrier-protein] transferase | 13-methyl-tetra-decanoyl-ACP + CoA ⇌ acyl carrier protein + fa3coa,Iso-C15:0 CoA Isopentadecanoyl-CoA | cytosol | 2.3.1.180 | WP_016240471.1 or A1U9_RS21015 | -
ITDCOATA: 12-methyl-tridecanoyl-ACP[acyl-carrier-protein] transferase | 12-methyl-tridecanoyl-ACP + CoA ⇌ acyl carrier protein + fa1coa,Iso-C14:0 CoA Isotetradecanoyl-CoA | cytosol | 2.3.1.180 | A1U9_RS21015 or WP_016240471.1 | -
IVCOATA: 3-methylbutanoyl-CoA[acyl-carrier-protein] transferase | acyl carrier protein + Isovaleryl-CoA ⇌ 3-methylbutanoyl-ACP,isovaleryl-ACP + CoA | cytosol | 2.3.1.180 | A1U9_RS21015 or WP_016240471.1 | -
PMTCOATA: hexadecanoyl-ACP[acyl-carrier-protein] transferase | CoA + Palmitoyl-ACP (n-C16:0ACP) ⇌ acyl carrier protein + Palmitoyl-CoA (n-C16:0CoA) | cytosol | 2.3.1.180 | WP_016240471.1 or A1U9_RS21015 | -
STCOATA: stearyl-ACP[acyl-carrier-protein] transferase | CoA + Octadecanoyl-ACP (n-C18:0ACP) ⇌ acyl carrier protein + Stearoyl-CoA (n-C18:0CoA) | cytosol | 2.3.1.180 | WP_016240471.1 or A1U9_RS21015 | -
TDCOATA: tetradecanoyl-ACP[acyl-carrier-protein] transferase | CoA + Myristoyl-ACP (n-C14:0ACP) ⇌ acyl carrier protein + Tetradecanoyl-CoA (n-C14:0CoA) | cytosol | 2.3.1.180 | WP_016240471.1 or A1U9_RS21015 | -
ACOAAGPAT140: myristoyl-1-acylglycerol-3-phosphate O-acyltransferase | 1-tetradecanoyl-sn-glycerol 3-phosphate + Tetradecanoyl-CoA (n-C14:0CoA) → CoA + 1,2-ditetradecanoyl-sn-glycerol 3-phosphate | cytosol | 2.3.1.51 | WP_000965722.1 or A1U9_RS05195 or WP_001309817.1 | -
DASYN140: CDP-diacylglycerol synthetase (n-C14:0) | CTP + H+ + 1,2-ditetradecanoyl-sn-glycerol 3-phosphate → CDP-1,2-ditetradecanoylglycerol + Diphosphate | cytosol | 2.7.7.41 | A1U9_RS14340 or A1U9_RS17110 or WP_000922446.1 | -
CDAPPA140: CDP-Diacylglycerol pyrophostatase (n-C14:0) | CDP-1,2-ditetradecanoylglycerol + H2O → CMP + 2 H+ + 1,2-ditetradecanoyl-sn-glycerol 3-phosphate | cytosol | 3.6.1.26 | A1U9_RS00435 or WP_000708998.1 | -
PGSA140: Phosphatidylglycerol synthase (n-C14:0) | CDP-1,2-ditetradecanoylglycerol + Glycerol 3-phosphate → CMP + H+ + Phosphatidylglycerophosphate (ditetradecanoyl, n-C14:0) | cytosol | 2.7.8.5 | WP_001160187.1 or A1U9_RS11695 or A1U9_RS14345 | -
PGPP140: phosphatidylglycerol phosphate phosphatase (n-C14:0) | H2O + Phosphatidylglycerophosphate (ditetradecanoyl, n-C14:0) → Phosphatidylglycerol (ditetradecanoyl, n-C14:0) + phosphate | cytosol | 3.1.3.27 | (A1U9_RS24735 or WP_000154043.1) or (WP_001256552.1 or A1U9_RS14690) | -
CLPNS140: myristoyl-cardiolipin synthase | 2 Phosphatidylglycerol (ditetradecanoyl, n-C14:0) ⇌ cardiolipin (tetratetradecanoyl, n-C14:0) + Glycerol | cytosol | 2.7.8.- | A1U9_RS15855 or A1U9_RS22455 | -
CLPNS160: palmitoyl-cardiolipin synthase | 2 Phosphatidylglycerol (dihexadecanoyl, n-C16:0) ⇌ cardiolipin (tetrahexadecanoyl, n-C16:0) + Glycerol | cytosol | 2.7.8.- | A1U9_RS15855 or A1U9_RS22455 | -
CLPNS180: stearoyl-cardiolipin synthase | 2 Phosphatidylglycerol (dioctadecanoyl, n-C18:0) ⇌ cardiolipin (tetraoctadecanoyl, n-C18:0) + Glycerol | cytosol | 2.7.8.- | A1U9_RS15855 or A1U9_RS22455 | -
CLPNSAI15: anteisopentadecanoyl-cardiolipin synthase | 2 Phosphatidylglycerol (12-methyl-tetradecanoyl, anteiso-C15) ⇌ cardiolipin (12-methyl-tetradecanoyl, anteiso-C15) + Glycerol | cytosol | 2.7.8.- | A1U9_RS15855 or A1U9_RS22455 | -
CLPNSAI17: anteisoheptadecanoyl-cardiolipin synthase | 2 Phosphatidylglycerol (14-methyl-hexadecanoyl, anteiso-C17) ⇌ cardiolipin (14-methyl-hexadecanoyl, anteiso-C17) + Glycerol | cytosol | 2.7.8.- | A1U9_RS15855 or A1U9_RS22455 | -
CLPNSI14: isotetradecanoyl-cardiolipin synthase | 2 Phosphatidylglycerol (12-methyltridecanoyl, iso-C14) ⇌ cardiolipin (12-methyl-tridecanoyl, iso-C14) + Glycerol | cytosol | 2.7.8.- | A1U9_RS15855 or A1U9_RS22455 | -
CLPNSI15: isopentadecanoyl-cardiolipin synthase | 2 Phosphatidylglycerol (13-methyltetradecanoyl, iso-C15) ⇌ cardiolipin (13-methyl-tetradecanoyl, iso-C15) + Glycerol | cytosol | 2.7.8.- | A1U9_RS15855 or A1U9_RS22455 | -
CLPNSI16: isohexadecanoyl-cardiolipin synthase | 2 Phosphatidylglycerol (14-methylpentadecanoyl, iso-C16) ⇌ cardiolipin (14-methyl-pentadecanoyl, iso-C16) + Glycerol | cytosol | 2.7.8.- | A1U9_RS22455 or A1U9_RS15855 | -
CLPNSI17: isoheptadecanoyl-cardiolipin synthase | 2 Phosphatidylglycerol (15-methyl-hexadecanoyl, iso-C17) ⇌ cardiolipin (15-methyl-hexadecanoyl, iso-C17) + Glycerol | cytosol | 2.7.8.- | A1U9_RS22455 or A1U9_RS15855 | -
GLYCDH: Glycerol dehydratase | Glycerol → 3-Hydroxypropanal + H2O | cytosol | 4.2.1.30 | WP_001256906.1 | -
GLYCDx: Glycerol dehydrogenase | Glycerol + NAD+ → glycerone + H+ + NADH | cytosol | 1.1.1.6 | (A1U9_RS00285 or A1U9_RS23615 or WP_000373992.1) or (A1U9_RS00285 or A1U9_RS23615 or WP_000373992.1) | -
GLYH: Glycerol hydro-lyase | Glycerol ⇌ H2O + (S)-lactaldehyde | cytosol | 4.2.1.30 | WP_001256906.1 | -
GLYK: Glycerol Kinase | ATP + Glycerol → ADP + Glycerol 3-phosphate + H+ | cytosol | 2.7.1.30 | WP_000136788.1 or A1U9_RS00395 | -
G3PAT120: glycerol-3-phosphate acyltransferase (C12:0) | Dodecanoyl-ACP (n-C12:0ACP) + Glycerol 3-phosphate → 1-acyl-sn-glycerol 3-phosphate(2-) + acyl carrier protein | cytosol | 2.3.1.15 | (A1U9_RS20000 or WP_001272796.1) or (A1U9_RS21025 and A1U9_RS05010) | -
AGPAT120: 1-tetradecanoyl-sn-glycerol 3-phosphate O-acyltransferase (n-C12:0) | 1-acyl-sn-glycerol 3-phosphate(2-) + Dodecanoyl-ACP (n-C12:0ACP) → acyl carrier protein + 1,2-didodecanoyl-sn-glycerol 3-phosphate | cytosol | 2.3.1.51 | WP_001309817.1 or A1U9_RS05195 or WP_000965722.1 | -
DASYN120: CDP-diacylglycerol synthetase (n-C12:0) | CTP + H+ + 1,2-didodecanoyl-sn-glycerol 3-phosphate → CDP-1,2-didodecanoylglycerol + Diphosphate | cytosol | 2.7.7.41 | A1U9_RS17110 or WP_000922446.1 or A1U9_RS14340 | -
CDAPPA120: CDP-Diacylglycerol pyrophostatase (n-C12:0) | CDP-1,2-didodecanoylglycerol + H2O → CMP + 2 H+ + 1,2-didodecanoyl-sn-glycerol 3-phosphate | cytosol | 3.6.1.26 | A1U9_RS00435 or WP_000708998.1 | -
PGSA120: Phosphatidylglycerol synthase (n-C12:0) | CDP-1,2-didodecanoylglycerol + Glycerol 3-phosphate → CMP + H+ + Phosphatidylglycerophosphate (didodecanoyl, n-C12:0) | cytosol | 2.7.8.5 | WP_001160187.1 or A1U9_RS11695 or A1U9_RS14345 | -
PGPP120: phosphatidylglycerol phosphate phosphatase (n-C14:0) | H2O + Phosphatidylglycerophosphate (didodecanoyl, n-C12:0) → Phosphatidylglycerol (didodecanoyl, n-C12:0) + phosphate | cytosol | 3.1.3.27 | (WP_000154043.1 or A1U9_RS24735) or (WP_001256552.1 or A1U9_RS14690) | -
PSSA120: Phosphatidylserine syntase (n-C12:0) | CDP-1,2-didodecanoylglycerol + L-serine → CMP + H+ + phosphatidylserine (didodecanoyl, n-C12:0) | cytosol | 2.7.8.8 | A1U9_RS07755 | -
PSD120: Phosphatidylserine decarboxylase (n-C12:0) | H+ + phosphatidylserine (didodecanoyl, n-C12:0) → CO2 + phosphatidylethanolamine (didodecanoyl, n-C12:0) | cytosol | 4.1.1.65 | A1U9_RS19425 | -
LPLIPAL1A120: Lysophospholipase L1 (2-acylglycerophosphotidate, n-C12:0) | 1-acyl-sn-glycerol 3-phosphate(2-) + H2O → laurate + Glycerol 3-phosphate + H+ | cytosol | 3.1.1.5 | A1U9_RS00875 or WP_000487648.1 | -
G3PAT140: glycerol-3-phosphate acyltransferase (C14:0) | Glycerol 3-phosphate + Myristoyl-ACP (n-C14:0ACP) → 1-tetradecanoyl-sn-glycerol 3-phosphate + acyl carrier protein | cytosol | 2.3.1.15 | (WP_001272796.1 or A1U9_RS20000) or (A1U9_RS05010 and A1U9_RS21025) | -
AGPAT140: 1-tetradecanoyl-sn-glycerol 3-phosphate O-acyltransferase (n-C14:0) | 1-tetradecanoyl-sn-glycerol 3-phosphate + Myristoyl-ACP (n-C14:0ACP) → acyl carrier protein + 1,2-ditetradecanoyl-sn-glycerol 3-phosphate | cytosol | 2.3.1.51 | WP_000965722.1 or A1U9_RS05195 or WP_001309817.1 | -
LPLIPAL1A140: Lysophospholipase L1 (2-acylglycerophosphotidate, n-C14:0) | 1-tetradecanoyl-sn-glycerol 3-phosphate + H2O → Glycerol 3-phosphate + H+ + tetradecanoate (n-C14:0) | cytosol | 3.1.1.5 | WP_000487648.1 or A1U9_RS00875 | -
G3PAT141: glycerol-3-phosphate acyltransferase (C14:1) | Glycerol 3-phosphate + cis-tetradec-7-enoyl-[acyl-carrier protein] (n-C14:1) → 1-tetradec-7-enoyl-sn-glycerol 3-phosphate + acyl carrier protein | cytosol | 2.3.1.15 | (A1U9_RS20000 or WP_001272796.1) or (A1U9_RS21025 and A1U9_RS05010) | -
AGPAT141: 1-tetradec-7-enoyl-sn-glycerol 3-phosphate O-acyltransferase (n-C14:1) | 1-tetradec-7-enoyl-sn-glycerol 3-phosphate + cis-tetradec-7-enoyl-[acyl-carrier protein] (n-C14:1) → acyl carrier protein + 1,2-ditetradec-7-enoyl-sn-glycerol 3-phosphate | cytosol | 2.3.1.51 | WP_001309817.1 or WP_000965722.1 or A1U9_RS05195 | -
DASYN141: CDP-diacylglycerol synthetase (n-C14:1) | CTP + H+ + 1,2-ditetradec-7-enoyl-sn-glycerol 3-phosphate → CDP-1,2-ditetradec-7-enoylglycerol + Diphosphate | cytosol | 2.7.7.41 | WP_000922446.1 or A1U9_RS17110 or A1U9_RS14340 | -
CDAPPA141: CDP-Diacylglycerol pyrophostatase (n-C14:1) | CDP-1,2-ditetradec-7-enoylglycerol + H2O → CMP + 2 H+ + 1,2-ditetradec-7-enoyl-sn-glycerol 3-phosphate | cytosol | 3.6.1.26 | WP_000708998.1 or A1U9_RS00435 | -
PGSA141: Phosphatidylglycerol synthase (n-C14:1) | CDP-1,2-ditetradec-7-enoylglycerol + Glycerol 3-phosphate → CMP + H+ + Phosphatidylglycerophosphate (ditetradec-7-enoyl, n-C14:1) | cytosol | 2.7.8.5 | WP_001160187.1 or A1U9_RS11695 or A1U9_RS14345 | -
PGPP141: phosphatidylglycerol phosphate phosphatase (n-C14:1) | H2O + Phosphatidylglycerophosphate (ditetradec-7-enoyl, n-C14:1) → Phosphatidylglycerol (ditetradec-7-enoyl, n-C14:1) + phosphate | cytosol | 3.1.3.27 | (A1U9_RS24735 or WP_000154043.1) or (A1U9_RS14690 or WP_001256552.1) | -
PSSA141: Phosphatidylserine syntase (n-C14:1) | CDP-1,2-ditetradec-7-enoylglycerol + L-serine → CMP + H+ + phosphatidylserine (ditetradec-7-enoyl, n-C14:1) | cytosol | 2.7.8.8 | A1U9_RS07755 | -
PSD141: Phosphatidylserine decarboxylase (n-C14:1) | H+ + phosphatidylserine (ditetradec-7-enoyl, n-C14:1) → CO2 + phosphatidylethanolamine (ditetradec-7-enoyl, n-C14:1) | cytosol | 4.1.1.65 | A1U9_RS19425 | -
LPLIPAL1A141: Lysophospholipase L1 (2-acylglycerophosphotidate, n-C14:1) | 1-tetradec-7-enoyl-sn-glycerol 3-phosphate + H2O → Glycerol 3-phosphate + H+ + tetradecenoate (n-C14:1) | cytosol | 3.1.1.5 | A1U9_RS00875 or WP_000487648.1 | -
G3PAT160: glycerol-3-phosphate acyltransferase (C16:0) | Glycerol 3-phosphate + Palmitoyl-ACP (n-C16:0ACP) → 1-hexadecanoyl-sn-glycerol 3-phosphate + acyl carrier protein | cytosol | 2.3.1.15 | (WP_001272796.1 or A1U9_RS20000) or (A1U9_RS21025 and A1U9_RS05010) | -
ACOAAGPAT160: palmitoyl-1-acylglycerol-3-phosphate O-acyltransferase | 1-hexadecanoyl-sn-glycerol 3-phosphate + Palmitoyl-CoA (n-C16:0CoA) → CoA + 1,2-dihexadecanoyl-sn-glycerol 3-phosphate | cytosol | 2.3.1.51 | A1U9_RS05195 or WP_000965722.1 or WP_001309817.1 | -
DASYN160: CDP-diacylglycerol synthetase (n-C16:0) | CTP + H+ + 1,2-dihexadecanoyl-sn-glycerol 3-phosphate → CDP-1,2-dihexadecanoylglycerol + Diphosphate | cytosol | 2.7.7.41 | A1U9_RS14340 or WP_000922446.1 or A1U9_RS17110 | -
CDAPPA160: CDP-Diacylglycerol pyrophostatase (n-C16:0) | CDP-1,2-dihexadecanoylglycerol + H2O → CMP + 2 H+ + 1,2-dihexadecanoyl-sn-glycerol 3-phosphate | cytosol | 3.6.1.26 | A1U9_RS00435 or WP_000708998.1 | -
PGSA160: Phosphatidylglycerol synthase (n-C16:0) | CDP-1,2-dihexadecanoylglycerol + Glycerol 3-phosphate → CMP + H+ + Phosphatidylglycerophosphate (dihexadecanoyl, n-C16:0) | cytosol | 2.7.8.5 | A1U9_RS11695 or A1U9_RS14345 or WP_001160187.1 | -
PGPP160: phosphatidylglycerol phosphate phosphatase (n-C16:0) | H2O + Phosphatidylglycerophosphate (dihexadecanoyl, n-C16:0) → Phosphatidylglycerol (dihexadecanoyl, n-C16:0) + phosphate | cytosol | 3.1.3.27 | (WP_000154043.1 or A1U9_RS24735) or (A1U9_RS14690 or WP_001256552.1) | -
PSSA160: Phosphatidylserine syntase (n-C16:0) | CDP-1,2-dihexadecanoylglycerol + L-serine → CMP + H+ + phosphatidylserine (dihexadecanoyl, n-C16:0) | cytosol | 2.7.8.8 | A1U9_RS07755 | -
PSD160: Phosphatidylserine decarboxylase (n-C16:0) | H+ + phosphatidylserine (dihexadecanoyl, n-C16:0) → CO2 + phosphatidylethanolamine (dihexadecanoyl, n-C16:0) | cytosol | 4.1.1.65 | A1U9_RS19425 | -
AGPAT160: 1-hexadecanoyl-sn-glycerol 3-phosphate O-acyltransferase (n-C16:0) | 1-hexadecanoyl-sn-glycerol 3-phosphate + Palmitoyl-ACP (n-C16:0ACP) → acyl carrier protein + 1,2-dihexadecanoyl-sn-glycerol 3-phosphate | cytosol | 2.3.1.51 | WP_000965722.1 or A1U9_RS05195 or WP_001309817.1 | -
LPLIPAL1A160: Lysophospholipase L1 (2-acylglycerophosphotidate, n-C16:0) | 1-hexadecanoyl-sn-glycerol 3-phosphate + H2O → Glycerol 3-phosphate + H+ + Hexadecanoate (n-C16:0) | cytosol | 3.1.1.5 | A1U9_RS00875 or WP_000487648.1 | -
G3PAT161: glycerol-3-phosphate acyltransferase (C16:1) | Glycerol 3-phosphate + cis-hexadec-9-enoyl-[acyl-carrier protein] (n-C16:1) → 1-hexadec-9-enoyl-sn-glycerol 3-phosphate + acyl carrier protein | cytosol | 2.3.1.15 | (WP_001272796.1 or A1U9_RS20000) or (A1U9_RS21025 and A1U9_RS05010) | -
AGPAT161: 1-hexadec-7-enoyl-sn-glycerol 3-phosphate O-acyltransferase (n-C16:1) | 1-hexadec-9-enoyl-sn-glycerol 3-phosphate + cis-hexadec-9-enoyl-[acyl-carrier protein] (n-C16:1) → acyl carrier protein + 1,2-dihexadec-9-enoyl-sn-glycerol 3-phosphate | cytosol | 2.3.1.51 | WP_001309817.1 or A1U9_RS05195 or WP_000965722.1 | -
DASYN161: CDP-diacylglycerol synthetase (n-C16:1) | CTP + H+ + 1,2-dihexadec-9-enoyl-sn-glycerol 3-phosphate → CDP-1,2-dihexadec-9-enoylglycerol + Diphosphate | cytosol | 2.7.7.41 | A1U9_RS14340 or WP_000922446.1 or A1U9_RS17110 | -
CDAPPA161: CDP-Diacylglycerol pyrophostatase (n-C16:1) | CDP-1,2-dihexadec-9-enoylglycerol + H2O → CMP + 2 H+ + 1,2-dihexadec-9-enoyl-sn-glycerol 3-phosphate | cytosol | 3.6.1.26 | WP_000708998.1 or A1U9_RS00435 | -
PGSA161: Phosphatidylglycerol synthase (n-C16:1) | CDP-1,2-dihexadec-9-enoylglycerol + Glycerol 3-phosphate → CMP + H+ + Phosphatidylglycerophosphate (dihexadec-9-enoyl, n-C16:1) | cytosol | 2.7.8.5 | WP_001160187.1 or A1U9_RS11695 or A1U9_RS14345 | -
PGPP161: phosphatidylglycerol phosphate phosphatase (n-C16:1) | H2O + Phosphatidylglycerophosphate (dihexadec-9-enoyl, n-C16:1) → Phosphatidylglycerol (dihexadec-9-enoyl, n-C16:1) + phosphate | cytosol | 3.1.3.27 | (A1U9_RS24735 or WP_000154043.1) or (A1U9_RS14690 or WP_001256552.1) | -
PSSA161: Phosphatidylserine syntase (n-C16:1) | CDP-1,2-dihexadec-9-enoylglycerol + L-serine → CMP + H+ + phosphatidylserine (dihexadec-9-enoyl, n-C16:1) | cytosol | 2.7.8.8 | A1U9_RS07755 | -
PSD161: Phosphatidylserine decarboxylase (n-C16:1) | H+ + phosphatidylserine (dihexadec-9-enoyl, n-C16:1) → CO2 + phosphatidylethanolamine (dihexadec-9enoyl, n-C16:1) | cytosol | 4.1.1.65 | A1U9_RS19425 | -
LPLIPAL1A161: Lysophospholipase L1 (2-acylglycerophosphotidate, n-C16:1) | 1-hexadec-9-enoyl-sn-glycerol 3-phosphate + H2O → Glycerol 3-phosphate + H+ + Hexadecenoate (n-C16:1) | cytosol | 3.1.1.5 | WP_000487648.1 or A1U9_RS00875 | -
G3PAT180: glycerol-3-phosphate acyltransferase (C18:0) | Glycerol 3-phosphate + Octadecanoyl-ACP (n-C18:0ACP) → 1-octadecanoyl-sn-glycerol 3-phosphate + acyl carrier protein | cytosol | 2.3.1.15 | (A1U9_RS20000 or WP_001272796.1) or (A1U9_RS21025 and A1U9_RS05010) | -
ACOAAGPAT180: stearoyl-1-acylglycerol-3-phosphate O-acyltransferase | 1-octadecanoyl-sn-glycerol 3-phosphate + Stearoyl-CoA (n-C18:0CoA) → CoA + 1,2-dioctadecanoyl-sn-glycerol 3-phosphate | cytosol | 2.3.1.51 | A1U9_RS05195 or WP_000965722.1 or WP_001309817.1 | -
DASYN180: CDP-diacylglycerol synthetase (n-C18:0) | CTP + H+ + 1,2-dioctadecanoyl-sn-glycerol 3-phosphate → CDP-1,2-dioctadecanoylglycerol + Diphosphate | cytosol | 2.7.7.41 | A1U9_RS17110 or WP_000922446.1 or A1U9_RS14340 | -
CDAPPA180: CDP-Diacylglycerol pyrophostatase (n-C18:0) | CDP-1,2-dioctadecanoylglycerol + H2O → CMP + 2 H+ + 1,2-dioctadecanoyl-sn-glycerol 3-phosphate | cytosol | 3.6.1.26 | A1U9_RS00435 or WP_000708998.1 | -
PGSA180: Phosphatidylglycerol synthase (n-C18:0) | CDP-1,2-dioctadecanoylglycerol + Glycerol 3-phosphate → CMP + H+ + Phosphatidylglycerophosphate (dioctadecanoyl, n-C18:0) | cytosol | 2.7.8.5 | WP_001160187.1 or A1U9_RS14345 or A1U9_RS11695 | -
PGPP180: phosphatidylglycerol phosphate phosphatase (n-C18:0) | H2O + Phosphatidylglycerophosphate (dioctadecanoyl, n-C18:0) → Phosphatidylglycerol (dioctadecanoyl, n-C18:0) + phosphate | cytosol | 3.1.3.27 | (A1U9_RS24735 or WP_000154043.1) or (A1U9_RS14690 or WP_001256552.1) | -
PSSA180: Phosphatidylserine syntase (n-C18:0) | CDP-1,2-dioctadecanoylglycerol + L-serine → CMP + H+ + phosphatidylserine (dioctadecanoyl, n-C18:0) | cytosol | 2.7.8.8 | A1U9_RS07755 | -
PSD180: Phosphatidylserine decarboxylase (n-C18:0) | H+ + phosphatidylserine (dioctadecanoyl, n-C18:0) → CO2 + phosphatidylethanolamine (dioctadecanoyl, n-C18:0) | cytosol | 4.1.1.65 | A1U9_RS19425 | -
AGPAT180: 1-octadecanoyl-sn-glycerol 3-phosphate O-acyltransferase (n-C18:0) | 1-octadecanoyl-sn-glycerol 3-phosphate + Octadecanoyl-ACP (n-C18:0ACP) → acyl carrier protein + 1,2-dioctadecanoyl-sn-glycerol 3-phosphate | cytosol | 2.3.1.51 | WP_001309817.1 or A1U9_RS05195 or WP_000965722.1 | -
LPLIPAL1A180: Lysophospholipase L1 (2-acylglycerophosphotidate, n-C18:0) | 1-octadecanoyl-sn-glycerol 3-phosphate + H2O → Glycerol 3-phosphate + H+ + octadecanoate (n-C18:0) | cytosol | 3.1.1.5 | A1U9_RS00875 or WP_000487648.1 | -
G3PAT181: glycerol-3-phosphate acyltransferase (C18:1) | Glycerol 3-phosphate + cis-octadec-11-enoyl-[acyl-carrier protein] (n-C18:1) → 1-octadec-11-enoyl-sn-glycerol 3-phosphate + acyl carrier protein | cytosol | 2.3.1.15 | (WP_001272796.1 or A1U9_RS20000) or (A1U9_RS21025 and A1U9_RS05010) | -
AGPAT181: 1-octadec-7-enoyl-sn-glycerol 3-phosphate O-acyltransferase (n-C18:1) | 1-octadec-11-enoyl-sn-glycerol 3-phosphate + cis-octadec-11-enoyl-[acyl-carrier protein] (n-C18:1) → acyl carrier protein + 1,2-dioctadec-11-enoyl-sn-glycerol 3-phosphate | cytosol | 2.3.1.51 | WP_000965722.1 or A1U9_RS05195 or WP_001309817.1 | -
DASYN181: CDP-diacylglycerol synthetase (n-C18:1) | CTP + H+ + 1,2-dioctadec-11-enoyl-sn-glycerol 3-phosphate → CDP-1,2-dioctadec-11-enoylglycerol + Diphosphate | cytosol | 2.7.7.41 | A1U9_RS14340 or WP_000922446.1 or A1U9_RS17110 | -
CDAPPA181: CDP-Diacylglycerol pyrophostatase (n-C18:1) | CDP-1,2-dioctadec-11-enoylglycerol + H2O → CMP + 2 H+ + 1,2-dioctadec-11-enoyl-sn-glycerol 3-phosphate | cytosol | 3.6.1.26 | A1U9_RS00435 or WP_000708998.1 | -
PGSA181: Phosphatidylglycerol synthase (n-C18:1) | CDP-1,2-dioctadec-11-enoylglycerol + Glycerol 3-phosphate → CMP + H+ + Phosphatidylglycerophosphate (dioctadec-11-enoyl, n-C18:1) | cytosol | 2.7.8.5 | WP_001160187.1 or A1U9_RS11695 or A1U9_RS14345 | -
PGPP181: phosphatidylglycerol phosphate phosphatase (n-C18:1) | H2O + Phosphatidylglycerophosphate (dioctadec-11-enoyl, n-C18:1) → Phosphatidylglycerol (dioctadec-11-enoyl, n-C18:1) + phosphate | cytosol | 3.1.3.27 | (WP_000154043.1 or A1U9_RS24735) or (WP_001256552.1 or A1U9_RS14690) | -
PSSA181: Phosphatidylserine syntase (n-C18:1) | CDP-1,2-dioctadec-11-enoylglycerol + L-serine → CMP + H+ + phosphatidylserine (dioctadec-11-enoyl, n-C18:1) | cytosol | 2.7.8.8 | A1U9_RS07755 | -
PSD181: Phosphatidylserine decarboxylase (n-C18:1) | H+ + phosphatidylserine (dioctadec-11-enoyl, n-C18:1) → CO2 + phosphatidylethanolamine (dioctadec-11-enoyl, n-C18:1) | cytosol | 4.1.1.65 | A1U9_RS19425 | -
LPLIPAL1A181: Lysophospholipase L1 (2-acylglycerophosphotidate, n-C18:1) | 1-octadec-11-enoyl-sn-glycerol 3-phosphate + H2O → Glycerol 3-phosphate + H+ + octadecenoate (n-C18:1) | cytosol | 3.1.1.5 | A1U9_RS00875 or WP_000487648.1 | -
G3PATAI15: anteisopentadecanoyl-glycerol-3-phosphate O-acyltransferase | fa4coa,Anteiso-C15:0 CoA Anteisopentadecanoyl-CoA + Glycerol 3-phosphate + H+ → 1-anteisopentadecanoyl-sn-glycerol 3-phosphate (12-methyl-tetradecanoyl, anteiso-C15) + CoA | cytosol | 2.3.1.15 | (WP_001272796.1 or A1U9_RS20000) or (A1U9_RS05010 and A1U9_RS21025) | -
ACOAAGPATAI15: anteisopentadecanoyl-1-acylglycerol-3-phosphate O-acyltransferase | 1-anteisopentadecanoyl-sn-glycerol 3-phosphate (12-methyl-tetradecanoyl, anteiso-C15) + fa4coa,Anteiso-C15:0 CoA Anteisopentadecanoyl-CoA → CoA + H+ + 1,2-dianteisopentadecanoyl-sn-glycerol 3-phosphate (12-methyl-tetradecanoyl, anteiso-C15) | cytosol | 2.3.1.51 | A1U9_RS05195 or WP_000965722.1 or WP_001309817.1 | -
DASYNAI15: anteisopentadecanoyl-phosphatidate cytidylyltransferase | CTP + H+ + 1,2-dianteisopentadecanoyl-sn-glycerol 3-phosphate (12-methyl-tetradecanoyl, anteiso-C15) → CDP-1,2-dianteisopentadecanoylglycerol (12-methyl-tetradecanoyl, anteiso-C15) + Diphosphate | cytosol | 2.7.7.41 | WP_000922446.1 or A1U9_RS17110 or A1U9_RS14340 | -
PGSAAI15: anteisopentadecanoyl-CDPdiacylglycerolsn-glycerol-3-phosphate 3-phosphatidyltransferase | CDP-1,2-dianteisopentadecanoylglycerol (12-methyl-tetradecanoyl, anteiso-C15) + Glycerol 3-phosphate → CMP + H+ + Phosphatidylglycerophosphate (12-methyl-tetradecanoyl, anteiso-C15) | cytosol | 2.7.8.5 | WP_001160187.1 or A1U9_RS14345 or A1U9_RS11695 | -
PGPPAI15: anteisopentadecanoyl-Phosphatidylglycerophosphate phosphohydrolase | H2O + Phosphatidylglycerophosphate (12-methyl-tetradecanoyl, anteiso-C15) → Phosphatidylglycerol (12-methyl-tetradecanoyl, anteiso-C15) + phosphate | cytosol | 3.1.3.27 | (A1U9_RS24735 or WP_000154043.1) or (WP_001256552.1 or A1U9_RS14690) | -
PSSAAI15: anteisopentadecanoyl-CDPdiacylglycerol-serine O-phosphatidyltransferase | CDP-1,2-dianteisopentadecanoylglycerol (12-methyl-tetradecanoyl, anteiso-C15) + L-serine → CMP + H+ + Phosphatidylserine (12-methyl-tetradecanoyl, anteiso-C15) | cytosol | 2.7.8.8 | A1U9_RS07755 | -
PSDAI15: anteisopentadecanoyl-phosphatidylserine decarboxylase | H+ + Phosphatidylserine (12-methyl-tetradecanoyl, anteiso-C15) → CO2 + Phosphatidylethanolamine (12-methyl-tetradecanoyl, anteiso-C15) | cytosol | 4.1.1.65 | A1U9_RS19425 | -
G3PATAI17: anteisoheptadecanoyl-glycerol-3-phosphate O-acyltransferase | fa12coa,Anteiso-C17:0 CoA Anteisoheptadecanoyl-CoA + Glycerol 3-phosphate → 1-anteisoheptadecanoyl-sn-glycerol 3-phosphate (14-methyl-hexadecanoyl, anteiso-C17) + CoA | cytosol | 2.3.1.15 | (WP_001272796.1 or A1U9_RS20000) or (A1U9_RS05010 and A1U9_RS21025) | -
ACOAAGPATAI17: anteisoheptadecanoyl-1-acylglycerol-3-phosphate O-acyltransferase | 1-anteisoheptadecanoyl-sn-glycerol 3-phosphate (14-methyl-hexadecanoyl, anteiso-C17) + fa12coa,Anteiso-C17:0 CoA Anteisoheptadecanoyl-CoA → CoA + 1,2-dianteisoheptadecanoyl-sn-glycerol 3-phosphate (14-methyl-hexadecanoyl, anteiso-C17) | cytosol | 2.3.1.51 | A1U9_RS05195 or WP_000965722.1 or WP_001309817.1 | -
DASYNAI17: anteisoheptadecanoyl-phosphatidate cytidylyltransferase | CTP + H+ + 1,2-dianteisoheptadecanoyl-sn-glycerol 3-phosphate (14-methyl-hexadecanoyl, anteiso-C17) → CDP-1,2-dianteisoheptadecanoylglycerol (14-methyl-hexadecanoyl, anteiso-C17) + Diphosphate | cytosol | 2.7.7.41 | A1U9_RS17110 or WP_000922446.1 or A1U9_RS14340 | -
PGSAAI17: anteisoheptadecanoyl-CDPdiacylglycerolsn-glycerol-3-phosphate 3-phosphatidyltransferase | CDP-1,2-dianteisoheptadecanoylglycerol (14-methyl-hexadecanoyl, anteiso-C17) + Glycerol 3-phosphate → CMP + H+ + Phosphatidylglycerophosphate (14-methyl-hexadecanoyl, anteiso-C17) | cytosol | 2.7.8.5 | WP_001160187.1 or A1U9_RS14345 or A1U9_RS11695 | -
PGPPAI17: anteisoheptadecanoyl-Phosphatidylglycerophosphate phosphohydrolase | H2O + Phosphatidylglycerophosphate (14-methyl-hexadecanoyl, anteiso-C17) → Phosphatidylglycerol (14-methyl-hexadecanoyl, anteiso-C17) + phosphate | cytosol | 3.1.3.27 | (A1U9_RS24735 or WP_000154043.1) or (A1U9_RS14690 or WP_001256552.1) | -
PSSAAI17: anteisoheptadecanoyl-CDPdiacylglycerol-serine O-phosphatidyltransferase | CDP-1,2-dianteisoheptadecanoylglycerol (14-methyl-hexadecanoyl, anteiso-C17) + L-serine → CMP + H+ + Phosphatidylserine (14-methyl-hexadecanoyl, anteiso-C17) | cytosol | 2.7.8.8 | A1U9_RS07755 | -